Cardiolipin Biosynthesis CL(20:5(5Z,8Z,11Z,14Z,17Z)/14:0/20:5(5Z,8Z,11Z,14Z,17Z)/20:3(11Z,14Z,17Z)) (SMP0673070)

Organism: Rattus norvegicus
Category: Metabolite Pathway / Metabolic

Description
Cardiolipin (CL) is an important component of the inner mitochondrial membrane where it constitutes about 20% of the total lipid composition. It is essential for the optimal function of numerous enzymes that are involved in mitochondrial energy metabolism (Wikipedia). Cardiolipin biosynthesis occurs mainly in the mitochondria, but there also exists an alternative synthesis route for CDP-diacylglycerol that takes place in the endoplasmic reticulum. This second route may supplement this pathway. All membrane-localized enzymes are coloured dark green in the image. First, dihydroxyacetone phosphate (or glycerone phosphate) from glycolysis is used by the cytosolic enzyme glycerol-3-phosphate dehydrogenase [NAD(+)] to synthesize sn-glycerol 3-phosphate. Second, the mitochondrial outer membrane enzyme glycerol-3-phosphate acyltransferase esterifies an acyl-group to the sn-1 position of sn-glycerol 3-phosphate to form 1-acyl-sn-glycerol 3-phosphate (lysophosphatidic acid or LPA). Third, the enzyme 1-acyl-sn-glycerol-3-phosphate acyltransferase converts LPA into phosphatidic acid (PA or 1,2-diacyl-sn-glycerol 3-phosphate) by esterifying an acyl-group to the sn-2 position of the glycerol backbone. PA is then transferred to the inner mitochondrial membrane to continue cardiolipin synthesis. Fourth, magnesium-dependent phosphatidate cytidylyltransferase catalyzes the conversion of PA into CDP-diacylglycerol. Fifth, CDP-diacylglycerol--glycerol-3-phosphate 3-phosphatidyltransferase synthesizes phosphatidylglycerophosphate (PGP). Sixth, phosphatidylglycerophosphatase and protein-tyrosine phosphatase dephosphorylates PGP to form phosphatidylglycerol (PG). Last, cardiolipin synthase catalyzes the synthesis of cardiolipin by transferring a phosphatidyl group from a second CDP-diacylglycerol to PG. It requires a divalent metal cation cofactor.

References
PMID 15057822, PMID 22673903, PMID 15489334, PMID 15632090